Cardiolipin Biosynthesis CL(18:0/18:2(9Z,12Z)/18:3(9Z,12Z,15Z)/20:4(8Z,11Z,14Z,17Z)) (SMP0099221, PW100244)

Organism: Drosophila melanogaster
Category: Metabolite Pathway / Metabolic

Description:
Cardiolipin (CL) is an important component of the inner mitochondrial membrane where it constitutes about 20% of the total lipid composition. It is essential for the optimal function of numerous enzymes that are involved in mitochondrial energy metabolism (Wikipedia). Cardiolipin biosynthesis occurs mainly in the mitochondria, but there also exists an alternative synthesis route for CDP-diacylglycerol that takes place in the endoplasmic reticulum. This second route may supplement this pathway. All membrane-localized enzymes are coloured dark green in the image. First, dihydroxyacetone phosphate (or glycerone phosphate) from glycolysis is used by the cytosolic enzyme glycerol-3-phosphate dehydrogenase [NAD(+)] to synthesize sn-glycerol 3-phosphate. Second, the mitochondrial outer membrane enzyme glycerol-3-phosphate acyltransferase esterifies an acyl-group to the sn-1 position of sn-glycerol 3-phosphate to form 1-acyl-sn-glycerol 3-phosphate (lysophosphatidic acid or LPA). Third, the enzyme 1-acyl-sn-glycerol-3-phosphate acyltransferase converts LPA into phosphatidic acid (PA or 1,2-diacyl-sn-glycerol 3-phosphate) by esterifying an acyl-group to the sn-2 position of the glycerol backbone. PA is then transferred to the inner mitochondrial membrane to continue cardiolipin synthesis. Fourth, magnesium-dependent phosphatidate cytidylyltransferase catalyzes the conversion of PA into CDP-diacylglycerol. Fifth, CDP-diacylglycerol--glycerol-3-phosphate 3-phosphatidyltransferase synthesizes phosphatidylglycerophosphate (PGP). Sixth, phosphatidylglycerophosphatase and protein-tyrosine phosphatase dephosphorylates PGP to form phosphatidylglycerol (PG). Last, cardiolipin synthase catalyzes the synthesis of cardiolipin by transferring a phosphatidyl group from a second CDP-diacylglycerol to PG. It requires a divalent metal cation cofactor.

Proteins:
Phosphatidate cytidylyltransferase (CdsA-RA, B6IDT4); BcDNA.GH07066 (mino, Q9Y137); 1-acyl-sn-glycerol-3-phosphate acyltransferase (Agpat1, Q9VYJ4); Glycerol-3-phosphate dehydrogenase [NAD(+)], cytoplasmic (Gpdh, Q9VML0); CDP-diacylglycerol--glycerol-3-phosphate 3-phosphatidyltransferase (PL D, Q9VE36); Phosphatidylglycerophosphatase and protein-tyrosine phosphatase 1 (PTPMT1, Q9VCI6); Probable cardiolipin synthase (CMP-forming) (CLS, Q9VBN4)

Metabolites:
CDP-DG(18:0/18:2(9Z,12Z)); CDP-DG(18:3(9Z,12Z,15Z)/20:4(8Z,11Z,14Z,17Z)); CL(18:0/18:2(9Z,12Z)/18:3(9Z,12Z,15Z)/20:4(8Z,11Z,14Z,17Z)); Coenzyme A; Cytidine monophosphate; Cytidine triphosphate; Dihydroxyacetone phosphate; Glycerol 3-phosphate; Hydrogen Ion; LPA(18:0/0:0); Linoleoyl-CoA; NAD; NADH; PA(18:0/18:2(9Z,12Z)); PG(18:0/18:2(9Z,12Z)); PGP(18:0/18:2(9Z,12Z)); Phosphate; Pyrophosphate; Stearoyl-CoA; Water

Reactions and transport:
1. NADH + Dihydroxyacetone phosphate + Hydrogen Ion => NAD + Glycerol 3-phosphate; enzyme: Glycerol-3-phosphate dehydrogenase [NAD(+)], cytoplasmic (Gpdh)
2. Stearoyl-CoA + Glycerol 3-phosphate => Coenzyme A + LPA(18:0/0:0); enzyme: BcDNA.GH07066 (mino)
3. Linoleoyl-CoA + LPA(18:0/0:0) => Coenzyme A + PA(18:0/18:2(9Z,12Z)); enzyme: 1-acyl-sn-glycerol-3-phosphate acyltransferase (Agpat1)
4. Transport: PA(18:0/18:2(9Z,12Z)) [Mitochondrial Outer Membrane] => PA(18:0/18:2(9Z,12Z)) [Mitochondrial Inner Membrane]
5. Cytidine triphosphate + PA(18:0/18:2(9Z,12Z)) => CDP-DG(18:0/18:2(9Z,12Z)) + Pyrophosphate; enzyme: Phosphatidate cytidylyltransferase (CdsA-RA); EC 2.7.7.41
6. CDP-DG(18:0/18:2(9Z,12Z)) + Glycerol 3-phosphate => Cytidine monophosphate + PGP(18:0/18:2(9Z,12Z)); enzyme: CDP-diacylglycerol--glycerol-3-phosphate 3-phosphatidyltransferase (PL D); EC 2.7.8.5
7. Water + PGP(18:0/18:2(9Z,12Z)) => PG(18:0/18:2(9Z,12Z)) + Phosphate; enzyme: Phosphatidylglycerophosphatase and protein-tyrosine phosphatase 1 (PTPMT1)
8. PG(18:0/18:2(9Z,12Z)) + CDP-DG(18:3(9Z,12Z,15Z)/20:4(8Z,11Z,14Z,17Z)) => Cytidine monophosphate + CL(18:0/18:2(9Z,12Z)/18:3(9Z,12Z,15Z)/20:4(8Z,11Z,14Z,17Z)); enzyme: Probable cardiolipin synthase (CMP-forming) (CLS)

Linked pathways:
Glycolysis via Dihydroxyacetone phosphate

References:
PMID 21676256, PMID 22409430, PMID 21985965, PMID 10731132, PMID 12537568, PMID 12537572